# Sulfur relay system - Alteromonas sp. D210916BOD_24
KEGG pathway altd04122
Organism: Alteromonas sp. D210916BOD_24 (Prokaryotes > Bacteria > other Gammaproteobacteria > Alteromonas)
The steps and any description are KEGG's general ones. This genome's genes are matched to them by orthology.
Only part of this genome's gene assignments is listed here.
Class: Genetic Information Processing > Folding, sorting and degradation

## Interactions and regulation (reference wiring, genes placed by orthology)
  iscS activates tusA.
  tusA activates tusD.
  moaD binds moeB.
  moaD activates moaE.
  iscS activates moeB.

## Genes
  mnmA (D210916_13240): tRNA-uridine 2-sulfurtransferase [K00566; EC 2.8.1.13]
  moaE (D210916_12350): molybdopterin synthase catalytic subunit [K03635; EC 2.8.1.12]
  moaD (D210916_12340): sulfur-carrier protein [K03636]
  moaC (D210916_12330): cyclic pyranopterin monophosphate synthase [K03637; EC 4.6.1.17]
  moaB (D210916_12320): molybdopterin adenylyltransferase [K03638; EC 2.7.7.75]
  moaA (D210916_20070): GTP 3',8-cyclase [K03639; EC 4.1.99.22]
  tusA (D210916_32170): tRNA 2-thiouridine synthesizing protein A [K04085; EC 2.8.1.-]
  iscS (D210916_08430): cysteine desulfurase [K04487; EC 2.8.1.7]
  tusD (D210916_15740): tRNA 2-thiouridine synthesizing protein D [K07235; EC 2.8.1.-]
  D210916_15760: hypothetical protein [K07237]
  moeB (D210916_12310): molybdopterin-synthase adenylyltransferase [K21029; EC 2.7.7.80]
